KBase model GCF_000010605.1: Vitamin B6 metabolism
Organism: Streptomyces griseus subsp. griseus NBRC 13350
6 reactions and 11 genes.
The model file names no subsystems; reactions are grouped by the subsystem or pathway that their identifiers have in BiGG, VMH, KEGG or MetaCyc, so a group may be only a fragment of its pathway.

1. D-erythrose 4-phosphate:NAD+ oxidoreductase (rxn01331_c0), EC 1.2.1.72
   H2O + NAD + D-Erythrose4-phosphate → NADH + 2 H+ + 4-Phosphoerythronate  (cytosol)
   Genes: SGR_RS27795
   KEGG R01825

2. Pyridoxamine-5'-phosphate:oxygen oxidoreductase (deaminating) (rxn00208_c0), EC 1.4.3.5
   H2O + O2 + Pyridoxamine phosphate → NH3 + Pyridoxal phosphate + H2O2  (cytosol)
   Genes: SGR_RS02825 and SGR_RS15215 and SGR_RS14965 and SGR_RS30845
   KEGG R00277

3. O-Phospho-4-hydroxy-L-threonine phospho-lyase (adding water) (rxn03446_c0), EC 4.2.3.1
   H2O + 4-(Phosphonooxy)-threonine → Phosphate + 4-Hydroxy-L-threonine  (cytosol)
   Genes: SGR_RS15975 and SGR_RS12115 and SGR_RS10720
   KEGG R05086

4. Pyridoxal 5-phosphate synthase (rxn05144_c0)
   L-Glutamine + Glyceraldehyde3-phosphate + D-Ribulose5-phosphate → 3 H2O + Phosphate + Pyridoxal phosphate + L-Glutamate + H+  (cytosol)
   Genes: SGR_RS30035 or SGR_RS30030

5. O-Phospho-4-hydroxy-L-threonine:2-oxoglutarate aminotransferase (rxn03445_c0), EC 2.6.1.52
   2-Oxoglutarate + 4-(Phosphonooxy)-threonine ⇌ L-Glutamate + 2-Oxo-3-hydroxy-4-phosphobutanoate  (cytosol)
   Genes: SGR_RS15380
   KEGG R05085

6. Pyridoxine 5-phosphate:oxygen oxidoreductase (deaminating) (rxn00209_c0), EC 1.4.3.5
   O2 + Pyridoxine phosphate → Pyridoxal phosphate + H2O2  (cytosol)
   Genes: SGR_RS02825 and SGR_RS15215 and SGR_RS30845 and SGR_RS14965
   KEGG R00278

Genes: SGR_RS27795, SGR_RS02825, SGR_RS15215, SGR_RS14965, SGR_RS30845, SGR_RS15975, SGR_RS12115, SGR_RS10720, SGR_RS30035, SGR_RS30030, SGR_RS15380